A KEGG organism pathway
Organism: Verrucosispora sp. TAA-831 (Prokaryotes > Bacteria > Actinomycetota > Micromonospora)
Derived from the reference map by orthology, which does not show that the pathway is active here.
Only part of this genome's gene assignments is listed here.

[Reactions]
* Acetyl-[acyl-carrier protein] + Malonyl-[acyl-carrier protein] => Acetoacetyl-[acp]. Acetyl-[acyl-carrier protein] + Malonyl-[acyl-carrier protein] <=> Acetoacetyl-[acp] + CO2 + Acyl-carrier protein (R04355, EC 2.3.1.179). Catalysed by 3-oxoacyl-[acyl-carrier-protein] synthase II: ACQVFL_14210.
* Acetoacetyl-[acp] => (3R)-3-Hydroxybutanoyl-[acyl-carrier protein]. (3R)-3-Hydroxybutanoyl-[acyl-carrier protein] + NADP+ <=> Acetoacetyl-[acp] + NADPH + H+ (R04533, EC 1.1.1.100). Catalysed by 3-oxoacyl-[acyl-carrier protein] reductase: ACQVFL_09190, ACQVFL_21430, fabG (ACQVFL_25070).
* Butyryl-[acp] + Malonyl-[acyl-carrier protein] => 3-Oxohexanoyl-[acp]. Butyryl-[acp] + Malonyl-[acyl-carrier protein] <=> 3-Oxohexanoyl-[acp] + CO2 + Acyl-carrier protein (R04952, EC 2.3.1.179). Catalysed by 3-oxoacyl-[acyl-carrier-protein] synthase II: ACQVFL_14210.
* 3-Oxohexanoyl-[acp] => (3R)-3-Hydroxyhexanoyl-[acyl-carrier protein]. (3R)-3-Hydroxyhexanoyl-[acyl-carrier protein] + NADP+ <=> 3-Oxohexanoyl-[acp] + NADPH + H+ (R04953, EC 1.1.1.100). Catalysed by 3-oxoacyl-[acyl-carrier protein] reductase: ACQVFL_09190, ACQVFL_21430, fabG.
* Hexanoyl-[acp] + Malonyl-[acyl-carrier protein] => 3-Oxooctanoyl-[acp]. Hexanoyl-[acp] + Malonyl-[acyl-carrier protein] <=> 3-Oxooctanoyl-[acp] + CO2 + Acyl-carrier protein (R04957, EC 2.3.1.179). Catalysed by 3-oxoacyl-[acyl-carrier-protein] synthase II: ACQVFL_14210.
* 3-Oxooctanoyl-[acp] => (3R)-3-Hydroxyoctanoyl-[acyl-carrier protein]. (3R)-3-Hydroxyoctanoyl-[acyl-carrier protein] + NADP+ <=> 3-Oxooctanoyl-[acp] + NADPH + H+ (R04536, EC 1.1.1.100). Catalysed by 3-oxoacyl-[acyl-carrier protein] reductase: ACQVFL_09190, ACQVFL_21430, fabG.
* Octanoyl-[acp] + Malonyl-[acyl-carrier protein] => 3-Oxodecanoyl-[acp]. Octanoyl-[acp] + Malonyl-[acyl-carrier protein] <=> 3-Oxodecanoyl-[acp] + CO2 + Acyl-carrier protein (R04960, EC 2.3.1.179). Catalysed by 3-oxoacyl-[acyl-carrier-protein] synthase II: ACQVFL_14210.
* 3-Oxodecanoyl-[acp] => (3R)-3-Hydroxydecanoyl-[acyl-carrier protein]. (3R)-3-Hydroxydecanoyl-[acyl-carrier protein] + NADP+ <=> 3-Oxodecanoyl-[acp] + NADPH (R04534, EC 1.1.1.100). Catalysed by 3-oxoacyl-[acyl-carrier protein] reductase: ACQVFL_09190, ACQVFL_21430, fabG.
* Decanoyl-[acp] + Malonyl-[acyl-carrier protein] => 3-Oxododecanoyl-[acp]. Decanoyl-[acp] + Malonyl-[acyl-carrier protein] <=> 3-Oxododecanoyl-[acp] + CO2 + Acyl-carrier protein (R04963, EC 2.3.1.179). Catalysed by 3-oxoacyl-[acyl-carrier-protein] synthase II: ACQVFL_14210.
* 3-Oxododecanoyl-[acp] => (3R)-3-Hydroxydodecanoyl-[acyl-carrier protein]. (3R)-3-Hydroxydodecanoyl-[acyl-carrier protein] + NADP+ <=> 3-Oxododecanoyl-[acp] + NADPH + H+ (R04964, EC 1.1.1.100). Catalysed by 3-oxoacyl-[acyl-carrier protein] reductase: ACQVFL_09190, ACQVFL_21430, fabG.
* Dodecanoyl-[acyl-carrier protein] + Malonyl-[acyl-carrier protein] => 3-Oxotetradecanoyl-[acp]. Dodecanoyl-[acyl-carrier protein] + Malonyl-[acyl-carrier protein] <=> 3-Oxotetradecanoyl-[acp] + CO2 + Acyl-carrier protein (R04726, EC 2.3.1.179). Catalysed by 3-oxoacyl-[acyl-carrier-protein] synthase II: ACQVFL_14210.
* 3-Oxotetradecanoyl-[acp] => (3R)-3-Hydroxytetradecanoyl-[acyl-carrier protein]. (3R)-3-Hydroxytetradecanoyl-[acyl-carrier protein] + NADP+ <=> 3-Oxotetradecanoyl-[acp] + NADPH + H+ (R04566, EC 1.1.1.100). Catalysed by 3-oxoacyl-[acyl-carrier protein] reductase: ACQVFL_09190, ACQVFL_21430, fabG.
* Tetradecanoyl-[acp] + Malonyl-[acyl-carrier protein] => 3-Oxohexadecanoyl-[acp]. Tetradecanoyl-[acp] + Malonyl-[acyl-carrier protein] <=> 3-Oxohexadecanoyl-[acp] + CO2 + Acyl-carrier protein (R04968, EC 2.3.1.179). Catalysed by 3-oxoacyl-[acyl-carrier-protein] synthase II: ACQVFL_14210.
* 3-Oxohexadecanoyl-[acp] => (3R)-3-Hydroxypalmitoyl-[acyl-carrier protein]. (3R)-3-Hydroxypalmitoyl-[acyl-carrier protein] + NADP+ <=> 3-Oxohexadecanoyl-[acp] + NADPH + H+ (R04543, EC 1.1.1.100). Catalysed by 3-oxoacyl-[acyl-carrier protein] reductase: ACQVFL_09190, ACQVFL_21430, fabG.
* 3-Oxopalmitoyl-CoA <=> Tetradecanoyl-CoA + Acetyl-CoA. Tetradecanoyl-CoA + Acetyl-CoA <=> CoA + 3-Oxopalmitoyl-CoA (R03991, EC 2.3.1.16). Catalysed by acetyl-CoA acyltransferase: ACQVFL_08095, ACQVFL_14170, ACQVFL_29725.
* 3-Oxotetradecanoyl-CoA <=> Lauroyl-CoA + Acetyl-CoA. Lauroyl-CoA + Acetyl-CoA <=> CoA + 3-Oxotetradecanoyl-CoA (R03858, EC 2.3.1.16). Catalysed by acetyl-CoA acyltransferase: ACQVFL_08095, ACQVFL_14170, ACQVFL_29725.
* 3-Oxododecanoyl-CoA <=> Decanoyl-CoA + Acetyl-CoA. Decanoyl-CoA + Acetyl-CoA <=> CoA + 3-Oxododecanoyl-CoA (R04742, EC 2.3.1.16). Catalysed by acetyl-CoA acyltransferase: ACQVFL_08095, ACQVFL_14170, ACQVFL_29725.
* 3-Oxodecanoyl-CoA <=> Octanoyl-CoA + Acetyl-CoA. Octanoyl-CoA + Acetyl-CoA <=> CoA + 3-Oxodecanoyl-CoA (R03778, EC 2.3.1.16). Catalysed by acetyl-CoA acyltransferase: ACQVFL_08095, ACQVFL_14170, ACQVFL_29725.
* 3-Oxooctanoyl-CoA <=> Hexanoyl-CoA + Acetyl-CoA. Hexanoyl-CoA + Acetyl-CoA <=> CoA + 3-Oxooctanoyl-CoA (R04747, EC 2.3.1.16). Catalysed by acetyl-CoA acyltransferase: ACQVFL_08095, ACQVFL_14170, ACQVFL_29725.
* 3-Oxohexanoyl-CoA <=> Butanoyl-CoA + Acetyl-CoA. Acetyl-CoA + Butanoyl-CoA <=> CoA + 3-Oxohexanoyl-CoA (R01177, EC 2.3.1.16, 2.3.1.9). Catalysed by acetyl-CoA C-acetyltransferase: ACQVFL_31180; acetyl-CoA acyltransferase: ACQVFL_08095, ACQVFL_14170, ACQVFL_29725.
* Acetoacetyl-CoA <=> Acetyl-CoA. 2 Acetyl-CoA <=> CoA + Acetoacetyl-CoA (R00238, EC 2.3.1.16, 2.3.1.9). Catalysed by acetyl-CoA C-acetyltransferase: ACQVFL_31180; acetyl-CoA acyltransferase: ACQVFL_08095, ACQVFL_14170, ACQVFL_29725.
* Hexadecanoyl-[acp] => 3-Oxostearoyl-[acp]. Hexadecanoyl-[acp] + Malonyl-[acyl-carrier protein] <=> 3-Oxostearoyl-[acp] + Acyl-carrier protein + CO2 (R07762, EC 2.3.1.179). Catalysed by 3-oxoacyl-[acyl-carrier-protein] synthase II: ACQVFL_14210.
* 3-Oxostearoyl-[acp] => (3R)-3-Hydroxyoctadecanoyl-[acyl-carrier protein]. 3-Oxostearoyl-[acp] + NADPH + H+ <=> (3R)-3-Hydroxyoctadecanoyl-[acyl-carrier protein] + NADP+ (R07763, EC 1.1.1.100). Catalysed by 3-oxoacyl-[acyl-carrier protein] reductase: ACQVFL_09190, ACQVFL_21430, fabG.

The pathway described above: Fatty acid metabolism - Verrucosispora sp. TAA-831
KEGG pathway vet01212
Class: Pathway map
